NAD Metabolism in an organism or community that the file does not name
Subsystem of C_perfringens_S107 (behzadk/ParaGEM), a genome-scale metabolic model of an organism or community that the file does not name. It holds 3 reactions and 3 genes.
The model file names no subsystems; reactions are grouped by the subsystem or pathway that their identifiers have in BiGG, VMH, KEGG or MetaCyc, so a group may be only a fragment of its pathway.

1. Nicotinate-mononucleotide adenylyltransferase, EC 6.3.5.1
   ATP + Deamino-NAD+ + L-Glutamine + H2O → AMP + L-Glutamate + H+ + NAD+ + Diphosphate  (cytosol)
   Genes: ABG82977_1

2. Nicotinamide ribonucleotide phosphohydrolase, EC 3.1.3.5
   H2O + NMN → Phosphate + N Ribosylnicotinamide C11H15N2O5  (cytosol)

3. Purine nucleoside phosphorylase, EC 2.4.2.1
   Phosphate + N Ribosylnicotinamide C11H15N2O5 ⇌ H+ + Nicotinamide + Alpha-D-Ribose 1-phosphate  (cytosol)
   Genes: ABG82858_1 or ABG84661_1